Nitrogen metabolism in [Clostridium] hylemonae DSM 15053
Subsystem of . (ModelSEED/MicrobiomeNotebooks), a genome-scale metabolic model of [Clostridium] hylemonae DSM 15053. It holds 3 reactions and 1 gene.
The model file names no subsystems; reactions are grouped by the subsystem or pathway that their identifiers have in BiGG, VMH, KEGG or MetaCyc, so a group may be only a fragment of its pathway.

reaction | equation | compartment | EC | gene rule | PMID
ammonium-hydroxide:NADP+ oxidoreductase | 3 NADH + 5 H+ + Nitrite => 2 H2O + 3 NAD + NH3 | cytosol | 1.6.6.-, 1.7.1.15, 1.7.1.4 | CNBDFB_03370 | -
Nitrite reductase (NAD(P)H) | 3 NADPH + 5 H+ + Nitrite => 2 H2O + 3 NADP + NH3 | cytosol | 1.7.1.4 | CNBDFB_03370 | -
carbamate hydro-lyase | 2 H+ + Carbamate => CO2 + NH3 | cytosol | 3.5.1.110, 4.2.1.104 | - | -